One subsystem of Path2Models BMID000000140922, a genome-scale metabolic model of Thermococcus sp. (strain CGMCC 1.5172 / 4557): 3 reactions and 5 genes.
The model assigns no subsystems; reactions are grouped by the KEGG pathway of their KEGG reaction, so a group may be only a fragment of its pathway. Arrows are two-way because the pipeline did not curate directions.

- Dolichyl diphosphate + MNXM9288 <=> Protein asparagine + MNXM9308 in the intracellular. R05976_c (EC 2.4.99.18), encoded by GQS_RS00975 or GQS_RS06020 or GQS_RS06115. KEGG R05976.
- UDP-N-acetyl-alpha-D-glucosamine(2-) + Dolichyl phosphate <=> UMP(2-) + N-Acetyl-D-glucosaminyldiphosphodolichol in the intracellular. UDP-N-acetyl-D-glucosamine:dolichyl-phosphate N-acetyl-D-glucosamine phosphotransferase (EC 2.7.8.15), encoded by GQS_RS08670. KEGG R01007, R05969.
- H(+) + GDP-alpha-D-mannose + Dolichyl phosphate <=> Dolichyl phosphate D-mannose + GDP(2-) in the intracellular. GDPmannose:dolichyl-phosphate O-beta-D-mannosyltransferase (EC 2.4.1.83), encoded by GQS_RS05595. KEGG R01009.

Genes: GQS_RS00975, GQS_RS06020, GQS_RS06115, GQS_RS08670, GQS_RS05595

Subsystem: N-Glycan biosynthesis